Pathway: Cobalamin transport and metabolism - Cutibacterium acnes TypeIA2 P.acn33
KEGG pathway paz04980
Organism: Cutibacterium acnes TypeIA2 P.acn33 (Prokaryotes > Bacteria > Actinomycetota > Cutibacterium)
Projected from a reference pathway through KEGG orthologs, so not all of it need apply to this organism.
Class: Organismal Systems > Digestive system

[Interactions and regulation (reference wiring, genes placed by orthology)]
TIA2EST2_06065 [MMAB] activates Cob(II)alamin by binding.
Cobamide coenzyme activates TIA2EST2_02920 [MUT]/TIA2EST2_02925 [MUT].
Cobamide coenzyme binds TIA2EST2_02930 [MMAA].
TIA2EST2_02930 [MMAA] binds TIA2EST2_02920 [MUT]/TIA2EST2_02925 [MUT].

[Genes]
TIA2EST2_06065: ATP:cob(I)alamin adenosyltransferase [K00798; EC 2.5.1.17]
TIA2EST2_02930: LAO/AO transport system ATPase [K07588; EC 3.6.5.-]
TIA2EST2_02920: methylmalonyl-CoA mutase, small subunit [K01847; EC 5.4.99.2]
TIA2EST2_02925: Methylmalonyl-CoA mutase [K01847; EC 5.4.99.2]
